One subsystem of Model Exported from COBRA Toolbox (emilpaulitz/PCM), a genome-scale metabolic model of an organism or community that the file does not name: 8 reactions and 12 genes.

- [PR0101] Isopentenyl_diphosphate <=> Dimethylallyl_diphosphate in the chloroplast. isopentenyl-diphosphate Delta3-Delta2-isomerase (EC 5.3.3.2), encoded by lcl_NW_006238999.1_prot_XP_006345824.1_9714.
- NADP+ + 2-C-Methyl-D-erythritol_4-phosphate <=> NADPH + H+, proton + 1-Deoxy-D-xylulose_5-phosphate in the chloroplast. 1-deoxy-D-xylulose-5-phosphate_isomeroreductase (EC 1.1.1.267), encoded by LOC102596520 or lcl_NW_006238987.1_prot_XP_006345056.1_8749.
- 2 H+, proton + 2 Reduced ferredoxin + [PR0101] 1-Hydroxy-2-methyl-2-butenyl_4-diphosphate => H2O, water + 2 Oxidized ferredoxin + Dimethylallyl_diphosphate in the chloroplast. dimethylallyl diphosphate:ferredoxin oxidoreductase (EC 1.17.7.4), no gene assigned.
- Pyruvate + H+, proton + Glyceraldehyde 3-phosphate => CO2, carbon dioxide + 1-Deoxy-D-xylulose_5-phosphate in the chloroplast. 1-deoxy-D-xylulose-5-phosphate_synthase (EC 2.2.1.7), encoded by LOC102598525 or lcl_NW_006239163.1_prot_NP_001275130.1_23738.
- Cytidine triphosphate + H+, proton + 2-C-Methyl-D-erythritol_4-phosphate <=> Diphosphate, Pyrophosphate + 4-Cytidine_5-diphospho-2-C-methyl-D-erythritol in the chloroplast. 2-C-methyl-D-erythritol 4-phosphate cytidylyltransferase (EC 2.7.7.60), encoded by LOC102588399.
- Adenosine 5-triphosphate + 4-Cytidine_5-diphospho-2-C-methyl-D-erythritol => Adenosine 5-diphosphate + H+, proton + 2-Phospho-4-cytidine_5-diphospho-2-C-methyl-D-erythritol in the chloroplast. CDP-ME_kinase (EC 2.7.1.148), encoded by LOC102601451.
- H+, proton + 2 Reduced ferredoxin + 2-C-Methyl-D-erythritol 2 4-cyclodiphosphate => H2O, water + 2 Oxidized ferredoxin + [PR0101] 1-Hydroxy-2-methyl-2-butenyl_4-diphosphate in the chloroplast. (E)-4-hydroxy-3-methylbut-2-enyl-diphosphate synthase (EC 1.17.7.1), encoded by LOC102591285 or lcl_NW_006238943.1_prot_XP_006340201.1_2811 or lcl_NW_006238943.1_prot_XP_015170680.1_2812.
- 2-Phospho-4-cytidine_5-diphospho-2-C-methyl-D-erythritol => Cytidine 5-monophosphate + 2-C-Methyl-D-erythritol 2 4-cyclodiphosphate in the chloroplast. 2-Phospho-4-(cytidine 5'-diphospho)-2-C-methyl-D-erythritol CMP-lyase (cyclizing) (EC 4.6.1.12), encoded by LOC102582363 or lcl_NW_006238976.1_prot_XP_006343929.1_7319.

Genes: lcl_NW_006238999.1_prot_XP_006345824.1_9714, LOC102582363, lcl_NW_006238976.1_prot_XP_006343929.1_7319, LOC102598525, lcl_NW_006239163.1_prot_NP_001275130.1_23738, LOC102596520, lcl_NW_006238987.1_prot_XP_006345056.1_8749, LOC102588399, LOC102601451, LOC102591285, lcl_NW_006238943.1_prot_XP_006340201.1_2811, lcl_NW_006238943.1_prot_XP_015170680.1_2812

Subsystem: MetaCyc:methylerythritol phosphate pathway II